Biosynthesis of amino acids - Methanothermus fervidus
KEGG pathway mfv01230
Organism: Methanothermus fervidus (Prokaryotes > Archaea > Methanobacteriota > Methanothermus)
The steps and any description are KEGG's general ones. This genome's genes are matched to them by orthology.
Class: Pathway map

Valine/isoleucine biosynthesis, pyruvate => valine / 2-oxobutanoate => isoleucine (module M00019, complete in this genome):
Step 1: Pyruvate => (S)-2-Acetolactate. (S)-2-Acetolactate + CO2 <=> 2 Pyruvate (R00226, EC 2.2.1.6). Catalysed by acetolactate synthase I/II/III large subunit: Mfer_0052, Mfer_0624; acetolactate synthase I/III small subunit: Mfer_0053.
Step 2: (S)-2-Acetolactate <=> 3-Hydroxy-3-methyl-2-oxobutanoic acid (R05071, EC 1.1.1.86). Catalysed by ketol-acid reductoisomerase: Mfer_0054.
Step 3: 3-Hydroxy-3-methyl-2-oxobutanoic acid => (R)-2,3-Dihydroxy-3-methylbutanoate. (R)-2,3-Dihydroxy-3-methylbutanoate + NADP+ <=> 3-Hydroxy-3-methyl-2-oxobutanoic acid + NADPH + H+ (R04440, EC 1.1.1.86). Catalysed by ketol-acid reductoisomerase: Mfer_0054.
* Alternative to steps 2-3: (S)-2-Acetolactate => (R)-2,3-Dihydroxy-3-methylbutanoate. (R)-2,3-Dihydroxy-3-methylbutanoate + NADP+ <=> (S)-2-Acetolactate + NADPH + H+ (R04439, EC 1.1.1.86). Catalysed by ketol-acid reductoisomerase: Mfer_0054.
Step 4: (R)-2,3-Dihydroxy-3-methylbutanoate => 3-Methyl-2-oxobutanoic acid. (R)-2,3-Dihydroxy-3-methylbutanoate <=> 3-Methyl-2-oxobutanoic acid + H2O (R04441, EC 4.2.1.9). Catalysed by dihydroxy-acid dehydratase: Mfer_0078.
Step 5: 3-Methyl-2-oxobutanoic acid <=> L-Valine. L-Valine + 2-Oxoglutarate <=> 3-Methyl-2-oxobutanoic acid + L-Glutamate (R01214, EC 2.6.1.42). Catalysed by branched-chain amino acid aminotransferase: Mfer_0635.
Step 6: New starting compound: 2-Oxobutanoate => (S)-2-Aceto-2-hydroxybutanoate. Pyruvate + 2-Oxobutanoate <=> (S)-2-Aceto-2-hydroxybutanoate + CO2 (R08648, EC 2.2.1.6). Catalysed by acetolactate synthase I/II/III large subunit: Mfer_0052, Mfer_0624; acetolactate synthase I/III small subunit: Mfer_0053.
Step 7: (S)-2-Aceto-2-hydroxybutanoate <=> (R)-3-Hydroxy-3-methyl-2-oxopentanoate (R05069, EC 1.1.1.86). Catalysed by ketol-acid reductoisomerase: Mfer_0054.
Step 8: (R)-3-Hydroxy-3-methyl-2-oxopentanoate => (R)-2,3-Dihydroxy-3-methylpentanoate. (R)-2,3-Dihydroxy-3-methylpentanoate + NADP+ <=> (R)-3-Hydroxy-3-methyl-2-oxopentanoate + NADPH + H+ (R05068, EC 1.1.1.86). Catalysed by ketol-acid reductoisomerase: Mfer_0054.
Step 9: (R)-2,3-Dihydroxy-3-methylpentanoate => (S)-3-Methyl-2-oxopentanoic acid. (R)-2,3-Dihydroxy-3-methylpentanoate <=> (S)-3-Methyl-2-oxopentanoic acid + H2O (R05070, EC 4.2.1.9). Catalysed by dihydroxy-acid dehydratase: Mfer_0078.
Step 10: (S)-3-Methyl-2-oxopentanoic acid <=> L-Isoleucine. L-Isoleucine + 2-Oxoglutarate <=> (S)-3-Methyl-2-oxopentanoic acid + L-Glutamate (R02199, EC 2.6.1.42). Catalysed by branched-chain amino acid aminotransferase: Mfer_0635.

Lysine biosynthesis, DAP aminotransferase pathway, aspartate => lysine (module M00527, complete in this genome):
Step 1: L-Aspartate => 4-Phospho-L-aspartate. ATP + L-Aspartate <=> ADP + 4-Phospho-L-aspartate (R00480, EC 2.7.2.4). Catalysed by aspartate kinase: Mfer_0677.
Step 2: 4-Phospho-L-aspartate => L-Aspartate 4-semialdehyde. L-Aspartate 4-semialdehyde + Orthophosphate + NADP+ <=> 4-Phospho-L-aspartate + NADPH + H+ (R02291, EC 1.2.1.11). Catalysed by aspartate-semialdehyde dehydrogenase: Mfer_0674.
Step 3: L-Aspartate 4-semialdehyde => (2S,4S)-4-Hydroxy-2,3,4,5-tetrahydrodipicolinate. L-Aspartate 4-semialdehyde + Pyruvate <=> (2S,4S)-4-Hydroxy-2,3,4,5-tetrahydrodipicolinate + H2O (R10147, EC 4.3.3.7). Catalysed by 4-hydroxy-tetrahydrodipicolinate synthase: Mfer_0676.
Step 4: (2S,4S)-4-Hydroxy-2,3,4,5-tetrahydrodipicolinate => 2,3,4,5-Tetrahydrodipicolinate. 2,3,4,5-Tetrahydrodipicolinate + NAD+ + H2O <=> (2S,4S)-4-Hydroxy-2,3,4,5-tetrahydrodipicolinate + NADH + H+ (R04198, EC 1.17.1.8). Catalysed by 4-hydroxy-tetrahydrodipicolinate reductase: Mfer_0675. Alternatively: 2,3,4,5-Tetrahydrodipicolinate + NADP+ + H2O <=> (2S,4S)-4-Hydroxy-2,3,4,5-tetrahydrodipicolinate + NADPH + H+ (R04199, EC 1.17.1.8). Catalysed by 4-hydroxy-tetrahydrodipicolinate reductase: Mfer_0675.
Step 5: 2,3,4,5-Tetrahydrodipicolinate => LL-2,6-Diaminoheptanedioate. LL-2,6-Diaminoheptanedioate + 2-Oxoglutarate <=> 2,3,4,5-Tetrahydrodipicolinate + L-Glutamate + H2O (R07613, EC 2.6.1.83). Catalysed by LL-diaminopimelate aminotransferase: Mfer_0901.
Step 6: LL-2,6-Diaminoheptanedioate <=> meso-2,6-Diaminoheptanedioate (R02735, EC 5.1.1.7). Catalysed by diaminopimelate epimerase: Mfer_1004.
Step 7: meso-2,6-Diaminoheptanedioate => L-Lysine. meso-2,6-Diaminoheptanedioate <=> L-Lysine + CO2 (R00451, EC 4.1.1.20). Catalysed by diaminopimelate decarboxylase: Mfer_1003.

Tryptophan biosynthesis, chorismate => tryptophan (module M00023, complete in this genome):
Step 1: Chorismate => Anthranilate. Chorismate + Ammonia <=> Anthranilate + Pyruvate + H2O (R00985, EC 4.1.3.27). Catalysed by anthranilate synthase component I: Mfer_0098; anthranilate synthase component II: Mfer_0097. Alternatively: Chorismate + L-Glutamine <=> Anthranilate + Pyruvate + L-Glutamate (R00986, EC 4.1.3.27). Catalysed by anthranilate synthase component I: Mfer_0098; anthranilate synthase component II: Mfer_0097.
Step 2: Anthranilate => N-(5-Phospho-D-ribosyl)anthranilate. N-(5-Phospho-D-ribosyl)anthranilate + Diphosphate <=> Anthranilate + 5-Phospho-alpha-D-ribose 1-diphosphate (R01073, EC 2.4.2.18). Catalysed by anthranilate phosphoribosyltransferase: Mfer_0092.
Step 3: N-(5-Phospho-D-ribosyl)anthranilate <=> 1-(2-Carboxyphenylamino)-1-deoxy-D-ribulose 5-phosphate (R03509, EC 5.3.1.24). Catalysed by phosphoribosylanthranilate isomerase: Mfer_0095.
Step 4: 1-(2-Carboxyphenylamino)-1-deoxy-D-ribulose 5-phosphate => Indoleglycerol phosphate. 1-(2-Carboxyphenylamino)-1-deoxy-D-ribulose 5-phosphate <=> Indoleglycerol phosphate + CO2 + H2O (R03508, EC 4.1.1.48). Catalysed by indole-3-glycerol phosphate synthase: Mfer_0096.
Step 5: Indoleglycerol phosphate => L-Tryptophan. L-Serine + Indoleglycerol phosphate <=> L-Tryptophan + D-Glyceraldehyde 3-phosphate + H2O (R02722, EC 4.2.1.20). Catalysed by tryptophan synthase alpha chain: Mfer_0093; tryptophan synthase beta chain: Mfer_0094; tryptophan synthase beta chain: Mfer_0571.

Ornithine biosynthesis, glutamate => ornithine (module M00028, complete in this genome):
Step 1: L-Glutamate => N-Acetyl-L-glutamate. Acetyl-CoA + L-Glutamate <=> CoA + N-Acetyl-L-glutamate (R00259, EC 2.3.1.1). Catalysed by glutamate N-acetyltransferase / amino-acid N-acetyltransferase: N-acetylglutamate synthase (Mfer_1271).
Step 2: N-Acetyl-L-glutamate => N-Acetyl-L-glutamate 5-phosphate. ATP + N-Acetyl-L-glutamate <=> ADP + N-Acetyl-L-glutamate 5-phosphate (R02649, EC 2.7.2.8). Catalysed by acetylglutamate kinase: Mfer_1272.
Step 3: N-Acetyl-L-glutamate 5-phosphate => N-Acetyl-L-glutamate 5-semialdehyde. N-Acetyl-L-glutamate 5-semialdehyde + Orthophosphate + NADP+ <=> N-Acetyl-L-glutamate 5-phosphate + NADPH + H+ (R03443, EC 1.2.1.38). Catalysed by N-acetyl-gamma-glutamyl-phosphate reductase: Mfer_1171.
Step 4: N-Acetyl-L-glutamate 5-semialdehyde => N-Acetylornithine. N-Acetylornithine + 2-Oxoglutarate <=> N-Acetyl-L-glutamate 5-semialdehyde + L-Glutamate (R02283, EC 2.6.1.11). Catalysed by acetylornithine/N-succinyldiaminopimelate aminotransferase: Mfer_0532.
Step 5: N-Acetylornithine => L-Ornithine. N-Acetylornithine + L-Glutamate <=> L-Ornithine + N-Acetyl-L-glutamate (R02282, EC 2.3.1.35). Catalysed by glutamate N-acetyltransferase / amino-acid N-acetyltransferase: N-acetylglutamate synthase.

Isoleucine biosynthesis, pyruvate => 2-oxobutanoate (module M00535, complete in this genome):
Step 1: Pyruvate => (R)-2-Methylmalate. Acetyl-CoA + Pyruvate + H2O <=> (R)-2-Methylmalate + CoA (R07399, EC 2.3.3.21). Catalysed by (R)-citramalate synthase: Mfer_0514.
Step 2: (R)-2-Methylmalate => 2-Methylmaleate. (R)-2-Methylmalate <=> 2-Methylmaleate + H2O (R03896, EC 4.2.1.35). Catalysed by 3-isopropylmalate/(R)-2-methylmalate dehydratase large subunit: Mfer_0583; 3-isopropylmalate/(R)-2-methylmalate dehydratase small subunit: Mfer_0584.
Step 3: 2-Methylmaleate => D-erythro-3-Methylmalate. 2-Methylmaleate + H2O <=> D-erythro-3-Methylmalate (R03898, EC 4.2.1.35). Catalysed by 3-isopropylmalate/(R)-2-methylmalate dehydratase large subunit: Mfer_0583; 3-isopropylmalate/(R)-2-methylmalate dehydratase small subunit: Mfer_0584.
Step 4: D-erythro-3-Methylmalate => 2-Oxobutanoate. 2-Oxobutanoate + CO2 + NADH + H+ <=> D-erythro-3-Methylmalate + NAD+ (R00994, EC 1.1.1.85). Catalysed by 3-isopropylmalate dehydrogenase: Mfer_0585.

Pentose phosphate pathway, archaea, fructose-6P => ribose-5P (module M00580, complete in this genome):
Step 1: D-Fructose 6-phosphate <=> D-arabino-Hex-3-ulose 6-phosphate. D-arabino-Hex-3-ulose 6-phosphate <=> D-Fructose 6-phosphate (R05339, EC 5.3.1.27). Catalysed by 6-phospho-3-hexuloisomerase: Mfer_1158, Mfer_1194.
Step 2: D-arabino-Hex-3-ulose 6-phosphate <=> D-Ribulose 5-phosphate. D-Ribulose 5-phosphate + Formaldehyde <=> D-arabino-Hex-3-ulose 6-phosphate (R05338, EC 4.1.2.43). Catalysed by 3-hexulose-6-phosphate synthase: Mfer_0465; bifunctional enzyme Fae/Hps: Mfer_0572.
Step 3: D-Ribulose 5-phosphate <=> D-Ribose 5-phosphate. D-Ribose 5-phosphate <=> D-Ribulose 5-phosphate (R01056, EC 5.3.1.6). Catalysed by ribose 5-phosphate isomerase A: Mfer_0005.

Arginine biosynthesis, ornithine => arginine (module M00844, complete in this genome):
Step 1: Carbamoyl phosphate + L-Ornithine => L-Citrulline. Carbamoyl phosphate + L-Ornithine <=> Orthophosphate + L-Citrulline (R01398, EC 2.1.3.3). Catalysed by ornithine carbamoyltransferase: Mfer_0050.
Step 2: L-Citrulline + L-Aspartate => N-(L-Arginino)succinate. ATP + L-Citrulline + L-Aspartate <=> AMP + Diphosphate + N-(L-Arginino)succinate (R01954, EC 6.3.4.5). Catalysed by argininosuccinate synthase: Mfer_1213.
Step 3: N-(L-Arginino)succinate => L-Arginine + Fumarate. N-(L-Arginino)succinate <=> Fumarate + L-Arginine (R01086, EC 4.3.2.1). Catalysed by argininosuccinate lyase: Mfer_0437.

Histidine biosynthesis, PRPP => histidine (module M00026, partly present):
Step 1: 5-Phospho-alpha-D-ribose 1-diphosphate => 1-(5-Phospho-D-ribosyl)-ATP. 1-(5-Phospho-D-ribosyl)-ATP + Diphosphate <=> ATP + 5-Phospho-alpha-D-ribose 1-diphosphate (R01071, EC 2.4.2.17). Catalysed by ATP phosphoribosyltransferase: Mfer_0737.
Step 2: 1-(5-Phospho-D-ribosyl)-ATP => Phosphoribosyl-AMP. 1-(5-Phospho-D-ribosyl)-ATP + H2O <=> Phosphoribosyl-AMP + Diphosphate (R04035, EC 3.6.1.31). Catalysed by phosphoribosyl-ATP pyrophosphohydrolase: Mfer_1228.
Step 3: Phosphoribosyl-AMP => 5-(5-Phospho-D-ribosylaminoformimino)-1-(5-phosphoribosyl)-imidazole-4-carboxamide. Phosphoribosyl-AMP + H2O <=> 5-(5-Phospho-D-ribosylaminoformimino)-1-(5-phosphoribosyl)-imidazole-4-carboxamide (R04037, EC 3.5.4.19). Catalysed by phosphoribosyl-AMP cyclohydrolase: Mfer_1190.
Step 4: 5-(5-Phospho-D-ribosylaminoformimino)-1-(5-phosphoribosyl)-imidazole-4-carboxamide <=> N-(5'-Phospho-D-1'-ribulosylformimino)-5-amino-1-(5''-phospho-D-ribosyl)-4-imidazolecarboxamide (R04640, EC 5.3.1.16). Catalysed by phosphoribosylformimino-5-aminoimidazole carboxamide ribotide isomerase: Mfer_0151, Mfer_1173.
Step 5: N-(5'-Phospho-D-1'-ribulosylformimino)-5-amino-1-(5''-phospho-D-ribosyl)-4-imidazolecarboxamide => D-erythro-1-(Imidazol-4-yl)glycerol 3-phosphate. N-(5'-Phospho-D-1'-ribulosylformimino)-5-amino-1-(5''-phospho-D-ribosyl)-4-imidazolecarboxamide + L-Glutamine <=> D-erythro-1-(Imidazol-4-yl)glycerol 3-phosphate + 1-(5'-Phosphoribosyl)-5-amino-4-imidazolecarboxamide + L-Glutamate (R04558, EC 4.3.2.10). Catalysed by imidazole glycerol-phosphate synthase subunit HisF: Mfer_0069; imidazole glycerol-phosphate synthase subunit HisH: Mfer_0360.
Step 6: D-erythro-1-(Imidazol-4-yl)glycerol 3-phosphate => 3-(Imidazol-4-yl)-2-oxopropyl phosphate. D-erythro-1-(Imidazol-4-yl)glycerol 3-phosphate <=> 3-(Imidazol-4-yl)-2-oxopropyl phosphate + H2O (R03457, EC 4.2.1.19). Catalysed by imidazoleglycerol-phosphate dehydratase: Mfer_0323.
Step 7: 3-(Imidazol-4-yl)-2-oxopropyl phosphate => L-Histidinol phosphate. L-Histidinol phosphate + 2-Oxoglutarate <=> 3-(Imidazol-4-yl)-2-oxopropyl phosphate + L-Glutamate (R03243, EC 2.6.1.9). Catalysed by histidinol-phosphate aminotransferase: Mfer_0128.
Step 8: L-Histidinol phosphate => L-Histidinol. Reaction R03013. No gene is listed for this step.
Step 9: L-Histidinol => L-Histidinal. L-Histidinol + NAD+ <=> L-Histidinal + NADH + H+ (R03012, EC 1.1.1.23). Catalysed by histidinol dehydrogenase: Mfer_0590.
Step 10: L-Histidinal => L-Histidine. L-Histidinal + H2O + NAD+ <=> L-Histidine + NADH + H+ (R01163, EC 1.1.1.23). Catalysed by histidinol dehydrogenase: Mfer_0590.

Glycolysis, core module involving three-carbon compounds (module M00002, partly present):
Step 1: Glycerone phosphate <=> D-Glyceraldehyde 3-phosphate. D-Glyceraldehyde 3-phosphate <=> Glycerone phosphate (R01015, EC 5.3.1.1). Catalysed by triosephosphate isomerase (TIM): Mfer_0157.
Step 2: D-Glyceraldehyde 3-phosphate <=> 3-Phospho-D-glyceroyl phosphate. D-Glyceraldehyde 3-phosphate + Orthophosphate + NAD+ <=> 3-Phospho-D-glyceroyl phosphate + NADH + H+ (R01061, EC 1.2.1.59). Catalysed by glyceraldehyde-3-phosphate dehydrogenase (NAD(P)+) (phosphorylating): Mfer_0276. Alternatively: D-Glyceraldehyde 3-phosphate + Orthophosphate + NADP+ <=> 3-Phospho-D-glyceroyl phosphate + NADPH + H+ (R01063, EC 1.2.1.59). Catalysed by glyceraldehyde-3-phosphate dehydrogenase (NAD(P)+) (phosphorylating): Mfer_0276.
Step 3: 3-Phospho-D-glyceroyl phosphate <=> 3-Phospho-D-glycerate. ATP + 3-Phospho-D-glycerate <=> ADP + 3-Phospho-D-glyceroyl phosphate (R01512, EC 2.7.2.3). Catalysed by phosphoglycerate kinase: Mfer_0156.
Step 4: 3-Phospho-D-glycerate <=> 2-Phospho-D-glycerate. 2-Phospho-D-glycerate <=> 3-Phospho-D-glycerate (R01518, EC 5.4.2.12). Catalysed by 2,3-bisphosphoglycerate-independent phosphoglycerate mutase: Mfer_0131, Mfer_0422.
Step 5: 2-Phospho-D-glycerate <=> Phosphoenolpyruvate. 2-Phospho-D-glycerate <=> Phosphoenolpyruvate + H2O (R00658, EC 4.2.1.11). Catalysed by enolase 1/2/3: Mfer_0892.
Step 6: Phosphoenolpyruvate => Pyruvate. Reaction R00200. No gene is listed for this step.

Shikimate pathway, phosphoenolpyruvate + erythrose-4P => chorismate (module M00022, partly present):
Step 1: Phosphoenolpyruvate + D-Erythrose 4-phosphate => 2-Dehydro-3-deoxy-D-arabino-heptonate 7-phosphate. Reaction R01826. No gene is listed for this step.
Step 2: 2-Dehydro-3-deoxy-D-arabino-heptonate 7-phosphate => 3-Dehydroquinate. Reaction R03083. No gene is listed for this step.
Step 3: 3-Dehydroquinate => 3-Dehydroshikimate. 3-Dehydroquinate <=> 3-Dehydroshikimate + H2O (R03084, EC 4.2.1.10). Catalysed by 3-dehydroquinate dehydratase I: Mfer_1110.
Step 4: 3-Dehydroshikimate => Shikimate. Shikimate + NADP+ <=> 3-Dehydroshikimate + NADPH + H+ (R02413, EC 1.1.1.25). Catalysed by shikimate dehydrogenase: Mfer_1220.
Step 5: Shikimate => Shikimate 3-phosphate. ATP + Shikimate <=> ADP + Shikimate 3-phosphate (R02412, EC 2.7.1.71). Catalysed by shikimate kinase: Mfer_0680.
Step 6: Shikimate 3-phosphate => 5-O-(1-Carboxyvinyl)-3-phosphoshikimate. Phosphoenolpyruvate + Shikimate 3-phosphate <=> Orthophosphate + 5-O-(1-Carboxyvinyl)-3-phosphoshikimate (R03460, EC 2.5.1.19). Catalysed by 3-phosphoshikimate 1-carboxyvinyltransferase: Mfer_0369.
Step 7: 5-O-(1-Carboxyvinyl)-3-phosphoshikimate => Chorismate. 5-O-(1-Carboxyvinyl)-3-phosphoshikimate <=> Chorismate + Orthophosphate (R01714, EC 4.2.3.5). Catalysed by chorismate synthase: Mfer_0833.

Methionine biosynthesis, aspartate => homoserine => methionine (module M00017, partly present):
Step 1: L-Aspartate => 4-Phospho-L-aspartate. Reaction R00480 (Mfer_0677), as in step 1 of module M00527.
Step 2: 4-Phospho-L-aspartate => L-Aspartate 4-semialdehyde. Reaction R02291 (Mfer_0674), as in step 2 of module M00527.
Step 3: L-Aspartate 4-semialdehyde => L-Homoserine. L-Homoserine + NAD+ <=> L-Aspartate 4-semialdehyde + NADH + H+ (R01773, EC 1.1.1.3). Catalysed by homoserine dehydrogenase: Mfer_0421. Alternatively: L-Homoserine + NADP+ <=> L-Aspartate 4-semialdehyde + NADPH + H+ (R01775, EC 1.1.1.3). Catalysed by homoserine dehydrogenase: Mfer_0421.
Step 4: L-Homoserine => O-Succinyl-L-homoserine. Reaction R01777. No gene is listed for this step.
Step 5: O-Succinyl-L-homoserine => L-Cystathionine. Reaction R03260. No gene is listed for this step.
Step 6: From the product of step 3: L-Homoserine => O-Phospho-L-homoserine. Reaction R01771. No gene is listed for this step.
Step 7: O-Phospho-L-homoserine => L-Cystathionine. Reaction R13363. No gene is listed for this step.
Step 8: L-Cystathionine => L-Homocysteine. Reaction R01286. No gene is listed for this step.
Step 9: L-Homocysteine => L-Methionine. 5-Methyltetrahydropteroyltri-L-glutamate + L-Homocysteine <=> Tetrahydropteroyltri-L-glutamate + L-Methionine (R04405, EC 2.1.1.14). Catalysed by 5-methyltetrahydropteroyltriglutamate--homocysteine methyltransferase: Mfer_0256.

Phenylalanine biosynthesis, chorismate => phenylpyruvate => phenylalanine (module M00024, partly present):
Step 1: Chorismate <=> Prephenate (R01715, EC 5.4.99.5). Catalysed by chorismate mutase: Mfer_0679.
Step 2: Prephenate => Phenylpyruvate. Prephenate <=> Phenylpyruvate + H2O + CO2 (R01373, EC 4.2.1.51). Catalysed by prephenate dehydratase: Mfer_0242.
Step 3: Phenylpyruvate => L-Phenylalanine. L-Phenylalanine + 2-Oxoglutarate <=> Phenylpyruvate + L-Glutamate (R00694, EC 2.6.1.1, 2.6.1.9). Catalysed by aspartate aminotransferase: Mfer_0026; histidinol-phosphate aminotransferase: Mfer_0128.

Tyrosine biosynthesis, chorismate => HPP => tyrosine (module M00025, partly present):
Step 1: Chorismate => Prephenate. Reaction R01715 (Mfer_0679), as in step 1 of module M00024.
Step 2: Prephenate => 3-(4-Hydroxyphenyl)pyruvate. Prephenate + NAD+ <=> 3-(4-Hydroxyphenyl)pyruvate + CO2 + NADH + H+ (R01728, EC 1.3.1.12). Catalysed by prephenate dehydrogenase: Mfer_0622.
Step 3: 3-(4-Hydroxyphenyl)pyruvate => L-Tyrosine. L-Tyrosine + 2-Oxoglutarate <=> 3-(4-Hydroxyphenyl)pyruvate + L-Glutamate (R00734, EC 2.6.1.1, 2.6.1.9). Catalysed by aspartate aminotransferase: Mfer_0026; histidinol-phosphate aminotransferase: Mfer_0128.

Serine biosynthesis, glycerate-3P => serine (module M00020, partly present):
Step 1: 3-Phospho-D-glycerate <=> 3-Phosphonooxypyruvate. 3-Phospho-D-glycerate + NAD+ <=> 3-Phosphonooxypyruvate + NADH + H+ (R01513, EC 1.1.1.95). Catalysed by D-3-phosphoglycerate dehydrogenase / 2-oxoglutarate reductase: Mfer_0845.
Step 2: 3-Phosphonooxypyruvate <=> O-Phospho-L-serine. Reaction R04173. No gene is listed for this step.
Step 3: O-Phospho-L-serine => L-Serine. O-Phospho-L-serine + H2O <=> L-Serine + Orthophosphate (R00582, EC 3.1.3.3). Catalysed by phosphoserine phosphatase: Mfer_0179.

Further reactions:
* N-Succinyl-2-L-amino-6-oxoheptanedioate => N-Succinyl-LL-2,6-diaminoheptanedioate. N-Succinyl-LL-2,6-diaminoheptanedioate + 2-Oxoglutarate <=> N-Succinyl-2-L-amino-6-oxoheptanedioate + L-Glutamate (R04475, EC 2.6.1.17). Catalysed by acetylornithine/N-succinyldiaminopimelate aminotransferase: Mfer_0532.
* L-Methionine => S-Adenosyl-L-methionine. Orthophosphate + Diphosphate + S-Adenosyl-L-methionine <=> ATP + L-Methionine + H2O (R00177, EC 2.5.1.6). Catalysed by S-adenosylmethionine synthetase: Mfer_1116.
* 2-Oxoglutarate + Acetyl-CoA => (R)-2-Hydroxybutane-1,2,4-tricarboxylate. Acetyl-CoA + H2O + 2-Oxoglutarate <=> (R)-2-Hydroxybutane-1,2,4-tricarboxylate + CoA (R00271, EC 2.3.3.14). Catalysed by methanogen homocitrate synthase: 2-oxosuberate synthase (Mfer_0964).
* (R)-2-Hydroxybutane-1,2,4-tricarboxylate => (Z)-But-1-ene-1,2,4-tricarboxylate. (R)-2-Hydroxybutane-1,2,4-tricarboxylate <=> (Z)-But-1-ene-1,2,4-tricarboxylate + H2O (R03444, EC 4.2.1.114). Catalysed by methanogen homoaconitase large subunit: Mfer_0965; methanogen homoaconitase small subunit: Mfer_0205.
* (Z)-But-1-ene-1,2,4-tricarboxylate => Homoisocitrate. Homoisocitrate <=> (Z)-But-1-ene-1,2,4-tricarboxylate + H2O (R04371, EC 4.2.1.114). Catalysed by methanogen homoaconitase large subunit: Mfer_0965; methanogen homoaconitase small subunit: Mfer_0205.
* (R)-2-Hydroxybutane-1,2,4-tricarboxylate <=> Homoisocitrate (R09720, EC 4.2.1.114). Catalysed by methanogen homoaconitase large subunit: Mfer_0965; methanogen homoaconitase small subunit: Mfer_0205.
* Homoisocitrate => 2-Oxoadipate. Homoisocitrate + NAD+ <=> 2-Oxoadipate + CO2 + NADH + H+ (R01934, EC 1.1.1.87). Catalysed by methanogen homoisocitrate dehydrogenase: Mfer_1273.
* O-Phospho-L-homoserine => L-Threonine. O-Phospho-L-homoserine + H2O <=> L-Threonine + Orthophosphate (R01466, EC 4.2.3.1). Catalysed by threonine synthase: Mfer_1198.
* D-Fructose 1,6-bisphosphate <=> D-Glyceraldehyde 3-phosphate. D-Fructose 1,6-bisphosphate <=> Glycerone phosphate + D-Glyceraldehyde 3-phosphate (R01068, EC 4.1.2.13). Catalysed by fructose 1,6-bisphosphate aldolase/phosphatase: fructose-bisphosphate aldolase (Mfer_0749); fructose-bisphosphate aldolase / 2-amino-3,7-dideoxy-D-threo-hept-6-ulosonate synthase: Mfer_0600.
* L-Arogenate => L-Phenylalanine. L-Arogenate <=> L-Phenylalanine + H2O + CO2 (R00691, EC 4.2.1.51). Catalysed by prephenate dehydratase: Mfer_0242.
* D-Ribose 5-phosphate => 5-Phospho-alpha-D-ribose 1-diphosphate. ATP + D-Ribose 5-phosphate <=> AMP + 5-Phospho-alpha-D-ribose 1-diphosphate (R01049, EC 2.7.6.1). Catalysed by ribose-phosphate pyrophosphokinase: Mfer_0411.
* Pyruvate => Oxaloacetate. ATP + Pyruvate + HCO3- <=> ADP + Orthophosphate + Oxaloacetate (R00344, EC 6.4.1.1). Catalysed by pyruvate carboxylase subunit A: Mfer_0116; pyruvate carboxylase subunit B: Mfer_0386.
* 3-Methyl-2-oxobutanoic acid => alpha-Isopropylmalate. alpha-Isopropylmalate + CoA <=> Acetyl-CoA + 3-Methyl-2-oxobutanoic acid + H2O (R01213, EC 2.3.3.13). Catalysed by 2-isopropylmalate synthase: Mfer_0986.
* alpha-Isopropylmalate => (2R,3S)-3-Isopropylmalate. (2R,3S)-3-Isopropylmalate <=> alpha-Isopropylmalate (R10170, EC 4.2.1.33). Catalysed by 3-isopropylmalate/(R)-2-methylmalate dehydratase large subunit: Mfer_0583; 3-isopropylmalate/(R)-2-methylmalate dehydratase small subunit: Mfer_0584.
* (2R,3S)-3-Isopropylmalate => 4-Methyl-2-oxopentanoate. (2R,3S)-3-Isopropylmalate + NAD+ <=> 4-Methyl-2-oxopentanoate + CO2 + NADH + H+ (R10052, EC 1.1.1.85). Catalysed by 3-isopropylmalate dehydrogenase: Mfer_0585.
* L-Aspartate <=> Oxaloacetate. L-Aspartate + 2-Oxoglutarate <=> Oxaloacetate + L-Glutamate (R00355, EC 2.6.1.1). Catalysed by aspartate aminotransferase: Mfer_0026.
* L-Aspartate => L-Asparagine. ATP + L-Aspartate + L-Glutamine + H2O <=> AMP + Diphosphate + L-Asparagine + L-Glutamate (R00578, EC 6.3.5.4). Catalysed by asparagine synthase (glutamine-hydrolysing): Mfer_0620.
* L-Glutamate => L-Glutamine. ATP + L-Glutamate + Ammonia <=> ADP + Orthophosphate + L-Glutamine (R00253, EC 6.3.1.2). Catalysed by glutamine synthetase: Mfer_1113.
* Glycine <=> L-Serine. 5,10-Methylenetetrahydrofolate + Glycine + H2O <=> Tetrahydrofolate + L-Serine (R00945, EC 2.1.2.1). Catalysed by glycine hydroxymethyltransferase: Mfer_0802.
* L-Histidinol => L-Histidine. L-Histidinol + 2 NAD+ + H2O <=> L-Histidine + 2 NADH + 2 H+ (R01158, EC 1.1.1.23). Catalysed by histidinol dehydrogenase: Mfer_0590.
* L-Leucine <=> 4-Methyl-2-oxopentanoate. L-Leucine + 2-Oxoglutarate <=> 4-Methyl-2-oxopentanoate + L-Glutamate (R01090, EC 2.6.1.42). Catalysed by branched-chain amino acid aminotransferase: Mfer_0635.

Modules complete in this genome:
* Lysine biosynthesis, DAP aminotransferase pathway, aspartate => lysine (M00527)
* Valine/isoleucine biosynthesis, pyruvate => valine / 2-oxobutanoate => isoleucine (M00019)
* Tryptophan biosynthesis, chorismate => tryptophan (M00023)
* Ornithine biosynthesis, glutamate => ornithine (M00028)
* PRPP biosynthesis, ribose-5P => PRPP (M00005)
* Isoleucine biosynthesis, pyruvate => 2-oxobutanoate (M00535)
* 2-Oxocarboxylic acid chain extension, 2-oxoglutarate => 2-oxoadipate => 2-oxopimelate => 2-oxosuberate (M00608)
* Pentose phosphate pathway, archaea, fructose-6P => ribose-5P (M00580)
* Leucine biosynthesis, 2-oxoisovalerate => 2-oxoisocaproate (M00432)
* Arginine biosynthesis, ornithine => arginine (M00844)
